Alternate Carbon Metabolism in [Clostridium] asparagiforme DSM 15981
Subsystem of Clostridium asparagiforme DSM 15981 (cgj-tang/MAMBO_MCMC_run), a genome-scale metabolic model of [Clostridium] asparagiforme DSM 15981. It holds 57 reactions and 142 genes.
The model file names no subsystems; reactions are grouped by the subsystem or pathway that their identifiers have in BiGG, VMH, KEGG or MetaCyc, so a group may be only a fragment of its pathway.

1. arabinose-5-phosphate isomerase (A5PISO), EC 5.3.1.13
   D-ribulose 5-phosphate(2-) <=> D-Arabinose 5-phosphate  (cytosol)

2. Arbutin 6-phosphate glucohydrolase (AB6PGH), EC 3.2.1.86
   Arbutin 6-phosphate + Water => D-Glucose 6-phosphate + Hydroquinone  (cytosol)
   Genes: (0000000.0.peg.1200 [g25] and 0000000.0.peg.37 [g26]) or 0000000.0.peg.1746 [g27] or 0000000.0.peg.2732 [g28] or 0000000.0.peg.2868 [g29] or (0000000.0.peg.3728 [g30] and 0000000.0.peg.3729 [g31] and 0000000.0.peg.3730 [g32]) or (0000000.0.peg.4558 [g33] and 0000000.0.peg.4559 [g34]) or (0000000.0.peg.4701 [g35] and 0000000.0.peg.4702 [g36]) or 0000000.0.peg.832 [g37]

3. phosphoglucomutase (PGMT), EC 5.4.2.2
   D-Glucose 1-phosphate <=> D-Glucose 6-phosphate  (cytosol)

4. N-Acetylneuraminate lyase (ACNML), EC 4.1.3.3
   N-acetylneuraminate => N-acetyl-D-mannosamine + pyruvate  (cytosol)
   Genes: 0000000.0.peg.3594 [g63] or 0000000.0.peg.3909 [g64]

5. N-acetyl-D-mannosamine kinase (AMANK), EC 2.7.1.60
   N-acetyl-D-mannosamine + ATP => N-acetyl-D-mannosamine 6-phosphate(2-) + ADP + proton  (cytosol)
   Genes: 0000000.0.peg.3603 [g206]

6. N-acetylmannosamine 6-phosphate epimerase (AMANAPEr), EC 5.1.3.9
   N-acetyl-D-mannosamine 6-phosphate(2-) <=> N-acetyl-D-glucosamine 6-phosphate(2-)  (cytosol)
   Genes: 0000000.0.peg.3430 [g203] or 0000000.0.peg.3604 [g204] or 0000000.0.peg.5452 [g205]

7. N-acetylglucosamine-6-phosphate deacetylase (AGDC), EC 3.5.1.25
   N-acetyl-D-glucosamine 6-phosphate(2-) + Water => acetate + D-Glucosamine 6-phosphate  (cytosol)
   Genes: 0000000.0.peg.155 [g113] or 0000000.0.peg.1833 [g114] or 0000000.0.peg.2622 [g115] or 0000000.0.peg.3333 [g116] or 0000000.0.peg.3805 [g117]

8. glucosamine-6-phosphate deaminase (G6PDA), EC 3.5.99.6
   D-Glucosamine 6-phosphate + Water => D-Fructose 6-phosphate + Ammonium  (cytosol)
   Genes: (0000000.0.peg.1839 [g542] and 0000000.0.peg.1840 [g543]) or 0000000.0.peg.3334 [g544] or 0000000.0.peg.465 [g545] or 0000000.0.peg.906 [g546] or 0000000.0.peg.94 [g547]

9. mannose-6-phosphate isomerase (MAN6PI), EC 5.3.1.8
   D-Mannose 6-phosphate <=> D-Fructose 6-phosphate  (cytosol)
   Genes: (0000000.0.peg.2752 [g796] and 0000000.0.peg.2758 [g797]) or 0000000.0.peg.2928 [g798] or (0000000.0.peg.3140 [g799] and 0000000.0.peg.3142 [g800])

10. methylisocitrate lyase (MCITL2), EC 4.1.3.30
   (2S,3R)-3-hydroxybutane-1,2,3-tricarboxylate <=> pyruvate + Succinate  (cytosol)
   Genes: 0000000.0.peg.57 [g825]

11. adenosine hydrolase (ADNUC), EC 3.2.2.8
   Adenosine + Water => Adenine + D-ribose  (cytosol)
   Genes: (0000000.0.peg.2806 [g93] and 0000000.0.peg.2807 [g94]) or 0000000.0.peg.3498 [g95]

12. ribokinase (RBK), EC 2.7.1.15
   ATP + D-ribose => ADP + proton + alpha-D-Ribose 5-phosphate  (cytosol)
   Genes: 0000000.0.peg.1947 [g422] or 0000000.0.peg.2813 [g423] or 0000000.0.peg.3501 [g424] or 0000000.0.peg.3696 [g425] or 0000000.0.peg.3864 [g426] or 0000000.0.peg.464 [g427] or 0000000.0.peg.473 [g428] or (0000000.0.peg.5439 [g429] and 0000000.0.peg.5595 [g430]) or 0000000.0.peg.681 [g431] or 0000000.0.peg.95 [g432]

13. phosphopentomutase (PPM), EC 5.4.2.7
   alpha-D-Ribose 1-phosphate <=> alpha-D-Ribose 5-phosphate  (cytosol)
   Genes: 0000000.0.peg.3360 [g969]

14. alcohol dehydrogenase (glycerol) (ALCD19), EC 1.1.1.1
   D-Glyceraldehyde + proton + Nicotinamide adenine dinucleotide - reduced <=> Glycerol + Nicotinamide adenine dinucleotide  (cytosol)
   Genes: 0000000.0.peg.159 [g40] or 0000000.0.peg.1830 [g186] or 0000000.0.peg.2377 [g187] or 0000000.0.peg.3161 [g188] or 0000000.0.peg.3234 [g189] or 0000000.0.peg.3317 [g41] or 0000000.0.peg.74 [g190]

15. glycerol kinase (GLYK), EC 2.1.4.1
   ATP + Glycerol => ADP + Glycerol 3-phosphate + proton  (cytosol)
   Genes: 0000000.0.peg.2706 [g637] or (0000000.0.peg.3739 [g638] and 0000000.0.peg.3740 [g639])

16. glycerol-3-phosphate dehydrogenase (NADP) (G3PD2), EC 1.1.1.94
   Glycerol 3-phosphate + Nicotinamide adenine dinucleotide phosphate <=> Dihydroxyacetone phosphate + proton + Nicotinamide adenine dinucleotide phosphate - reduced  (cytosol)
   Genes: 0000000.0.peg.4325 [g539]

17. alcohol dehydrogenase (butanol) (ALCD4), EC 1.1.1.-
   butanol + Nicotinamide adenine dinucleotide <=> Butanal + proton + Nicotinamide adenine dinucleotide - reduced  (cytosol)
   Genes: 0000000.0.peg.1340 [g191] or 0000000.0.peg.1644 [g192]

18. altronate hydrolase (ALTRH), EC 4.2.1.7
   D-Altronate => 2-Dehydro-3-deoxy-D-gluconate + Water  (cytosol)
   Genes: (0000000.0.peg.1044 [g195] and 0000000.0.peg.1045 [g196]) or 0000000.0.peg.1683 [g197] or 0000000.0.peg.1693 [g198] or 0000000.0.peg.1919 [g199] or 0000000.0.peg.4251 [g200]

19. 2-dehydro-3-deoxygluconokinase (DDGLK), EC 2.7.1.178, 2.7.1.45
   2-Dehydro-3-deoxy-D-gluconate + ATP => 2-Dehydro-3-deoxy-D-gluconate 6-phosphate + ADP + proton  (cytosol)
   Genes: 518636.5.peg.1284 [g365] or 518636.5.peg.4256 [g366] or 518636.5.peg.4257 [g367]

20. Amylomaltase (maltotriose) (AMALT1), EC 2.4.1.25
   Maltose + maltotriose => D-glucose + Maltotetraose  (cytosol)
   Genes: 0000000.0.peg.1083 [g201] or 0000000.0.peg.3990 [g202]

21. Amylomaltase (maltotetraose) (AMALT2), EC 2.4.1.25
   Maltose + Maltotetraose => D-glucose + maltopentaose  (cytosol)
   Genes: 0000000.0.peg.1083 [g201] or 0000000.0.peg.3990 [g202]

22. Amylomaltase (maltopentaose) (AMALT3), EC 2.4.1.25
   Maltose + maltopentaose => D-glucose + Maltohexaose  (cytosol)
   Genes: 0000000.0.peg.1083 [g201] or 0000000.0.peg.3990 [g202]

23. Amylomaltase (maltohexaose) (AMALT4), EC 2.4.1.25
   Maltose + Maltohexaose => D-glucose + maltoheptaose  (cytosol)
   Genes: 0000000.0.peg.1083 [g201] or 0000000.0.peg.3990 [g202]

24. L-arabinose isomerase (ARAI), EC 5.3.1.4
   L-arabinose <=> L-Ribulose  (cytosol)
   Genes: 0000000.0.peg.4689 [g211]

25. L-ribulokinase (L-ribulose) (RBK_L1), EC 2.7.1.16
   ATP + L-Ribulose => ADP + proton + L-Ribulose 5-phosphate  (cytosol)
   Genes: 0000000.0.peg.4590 [g1013]

26. L-ribulose-phosphate 4-epimerase (RBP4E), EC 5.1.3.4
   L-Ribulose 5-phosphate <=> D-xylulose 5-phosphate(2-)  (cytosol)
   Genes: 0000000.0.peg.168 [g1014] or 0000000.0.peg.3685 [g1015] or 0000000.0.peg.4589 [g1016] or 0000000.0.peg.4904 [g1017]

27. L-ascorbate 6-phosphate lactonase (ASCBPL), EC 3.1.1.-
   L-ascorbate-6-phosphate + Water => 3-keto-L-gulonate-6-phosphate + proton  (cytosol)
   Genes: 0000000.0.peg.160 [g233]

28. 6-phospho-beta-glucosidase (BGLA1), EC 3.2.1.86
   6-Phospho-beta-D-glucosyl-(1,4)-D-glucose + Water => D-Glucose 6-phosphate + D-glucose  (cytosol)
   Genes: (0000000.0.peg.1200 [g25] and 0000000.0.peg.37 [g26]) or 0000000.0.peg.1746 [g27] or 0000000.0.peg.2732 [g28] or 0000000.0.peg.2868 [g29] or (0000000.0.peg.3728 [g30] and 0000000.0.peg.3729 [g31] and 0000000.0.peg.3730 [g32]) or (0000000.0.peg.4558 [g33] and 0000000.0.peg.4559 [g34]) or (0000000.0.peg.4701 [g35] and 0000000.0.peg.4702 [g36]) or 0000000.0.peg.832 [g37]

29. 2-dehydro-3-deoxygalactonokinase (DDGALK), EC 2.7.1.58
   2-Dehydro-3-deoxy-D-galactonate + ATP => 2-Dehydro-3-deoxy-D-galactonate 6-phosphate + ADP + proton  (cytosol)
   Genes: 0000000.0.peg.1457 [g362] or 0000000.0.peg.5580 [g363] or 0000000.0.peg.936 [g364]

30. Dihydroxyacetone phosphotransferase (DHAPT), EC 2.7.1.121
   glycerone + Phosphoenolpyruvate => Dihydroxyacetone phosphate + pyruvate  (cytosol)
   Genes: 0000000.0.peg.2703 [g385] and 0000000.0.peg.2704 [g386] and 0000000.0.peg.2705 [g387]

31. 2,3 dioxo-L-gulonate reductase (DOGULNR), EC 1.1.1.-
   (4R,5S)-4,5,6-trihydroxy-2,3-dioxohexanoate + proton + Nicotinamide adenine dinucleotide - reduced => 3-dehydro-L-gulonate + Nicotinamide adenine dinucleotide  (cytosol)
   Genes: 0000000.0.peg.1335 [g5] or 0000000.0.peg.2977 [g6]

32. Deoxyribokinase (DRBK), EC 2.7.1.15
   ATP + 2-deoxy-D-ribose => 2-deoxy-D-ribose 5-phosphate(2-) + ADP + proton  (cytosol)
   Genes: 0000000.0.peg.1947 [g422] or 0000000.0.peg.2813 [g423] or 0000000.0.peg.3501 [g424] or 0000000.0.peg.3696 [g425] or 0000000.0.peg.3864 [g426] or 0000000.0.peg.464 [g427] or 0000000.0.peg.473 [g428] or (0000000.0.peg.5439 [g429] and 0000000.0.peg.5595 [g430]) or 0000000.0.peg.681 [g431] or 0000000.0.peg.95 [g432]

33. beta-fructofuranosidase (FFSD), EC 3.2.1.26
   Water + Sucrose 6-phosphate => D-Fructose + D-Glucose 6-phosphate  (cytosol)
   Genes: 0000000.0.peg.2489 [g511]

34. hexokinase (D-fructose:ATP) (HEX7), EC 2.7.1.1
   ATP + D-Fructose => ADP + D-Fructose 6-phosphate + proton  (cytosol)
   Genes: 0000000.0.peg.2828 [g661] or 0000000.0.peg.3539 [g662]

35. fructose-1-phosphate kinase (FRUK), EC 2.7.1.56
   ATP + D-Fructose 1-phosphate => ADP + D-Fructose 1,6-bisphosphate + proton  (cytosol)
   Genes: 518636.5.peg.1329 [g514]

36. a-galactosidase (melibiose) (GALS3), EC 3.2.1.22
   Water + Melibiose => D-Galactose + D-glucose  (cytosol)
   Genes: 0000000.0.peg.170 [g553] or 0000000.0.peg.2268 [g554]

37. glucarate dehydratase (GLCRD), EC 4.2.1.40
   D-glucarate(2-) => 5-Dehydro-4-deoxy-D-glucarate + Water  (cytosol)
   Genes: 0000000.0.peg.4231 [g589] and 0000000.0.peg.4232 [g590]

38. gluconokinase (GNK), EC 2.7.1.12
   ATP + D-gluconate => 6-Phospho-D-gluconate + ADP + proton  (cytosol)
   Genes: 0000000.0.peg.4165 [g645]

39. glucuronate isomerase (D-glucuronate) (GUI1), EC 5.3.1.12
   D-glucuronate <=> D-Fructuronate  (cytosol)
   Genes: 0000000.0.peg.4249 [g657]

40. Mannonate oxidoreductase (MANAO), EC 1.1.1.57
   D-Mannonate + Nicotinamide adenine dinucleotide <=> D-Fructuronate + proton + Nicotinamide adenine dinucleotide - reduced  (cytosol)
   Genes: 0000000.0.peg.2348 [g801] or 0000000.0.peg.3085 [g802] or 0000000.0.peg.68 [g803]

41. glucuronate isomerase (D-galacturonate) (GUI2), EC 5.3.1.12
   D-Galacturonate <=> D-Tagaturonate  (cytosol)
   Genes: 0000000.0.peg.4249 [g657]

42. tagaturonate reductase (TAGURr), EC 1.1.1.58
   D-Altronate + Nicotinamide adenine dinucleotide <=> proton + Nicotinamide adenine dinucleotide - reduced + D-Tagaturonate  (cytosol)
   Genes: 0000000.0.peg.1686 [g1054] or 0000000.0.peg.5396 [g1055]

43. 4-hydroxy-2-oxopentanoate aldolase (HOPNTAL), EC 4.1.3.39
   4-Hydroxy-2-oxopentanoate => acetaldehyde + pyruvate  (cytosol)
   Genes: 0000000.0.peg.878 [g676]

44. aldehyde dehydrogenase (acetaldehyde, NAD) (ALDD2x), EC 1.2.1.3
   acetaldehyde + Water + Nicotinamide adenine dinucleotide => acetate + 2 proton + Nicotinamide adenine dinucleotide - reduced  (cytosol)
   Genes: 0000000.0.peg.3917 [g38] or 0000000.0.peg.4160 [g39]

45. b-galactosidase (LACZ), EC 3.2.1.23
   Water + Lactose => D-Galactose + D-glucose  (cytosol)
   Genes: 0000000.0.peg.1702 [g767] or 0000000.0.peg.2459 [g768] or 0000000.0.peg.2562 [g769] or 0000000.0.peg.3719 [g770] or 0000000.0.peg.5604 [g771]

46. lacaldehyde reductase (S-propane-1,2-diol forming) (LCARS), EC 1.1.1.77
   proton + (S)-lactaldehyde + Nicotinamide adenine dinucleotide - reduced <=> (S)-propane-1,2-diol + Nicotinamide adenine dinucleotide  (cytosol)
   Genes: 0000000.0.peg.3186 [g772]

47. malate decarboxylating oxidoreductase (decarboxylating) (MALDDH), EC 1.1.1.83
   D-Malate + Nicotinamide adenine dinucleotide => carbon dioxide + Nicotinamide adenine dinucleotide - reduced + pyruvate  (cytosol)
   Genes: 0000000.0.peg.3324 [g783]

48. maltose O-acetyltransferase (MALTATr), EC 2.3.1.79
   Acetyl-CoA + Maltose <=> Acetyl-maltose + Coenzyme A  (cytosol)
   Genes: 0000000.0.peg.4331 [g785]

49. D-mannonate hydrolyase (MNNH), EC 4.2.1.8
   D-Mannonate => 2-Dehydro-3-deoxy-D-gluconate + Water  (cytosol)
   Genes: 0000000.0.peg.3086 [g843] or 0000000.0.peg.67 [g844]

50. 2-Oxobutanoate formate lyase (OBTFL), EC 2.3.1.54
   2-Oxobutanoate + Coenzyme A => Formate + Propanoyl-CoA  (cytosol)
   Genes: (0000000.0.peg.2048 [g876] and 0000000.0.peg.2503 [g877]) or (0000000.0.peg.3238 [g878] and 0000000.0.peg.3239 [g879]) or (0000000.0.peg.54 [g880] and 0000000.0.peg.55 [g881]) or 0000000.0.peg.597 [g882]

51. Phosphofructokinase (PFK_2), EC 2.7.1.11
   ATP + D-Tagatose 6-phosphate => ADP + proton + D-Tagatose 1,6-biphosphate  (cytosol)
   Genes: 0000000.0.peg.1329 [g916] or 0000000.0.peg.2338 [g917] or 0000000.0.peg.3082 [g918] or 0000000.0.peg.898 [g919]

52. Phosphoglycolate phosphatase (PGLYCP), EC 3.1.3.18
   2-phosphonatoglycolate(3-) + Water => glycolate + hydrogenphosphate  (cytosol)
   Genes: 0000000.0.peg.2641 [g942] or 0000000.0.peg.2988 [g943]

53. Propionate kinase (PPAKr), EC 2.7.2.1
   ADP + Propanoyl phosphate <=> ATP + propionate  (cytosol)
   Genes: 0000000.0.peg.2747 [g61] or 0000000.0.peg.4892 [g62]

54. trehalose-6-phosphate hydrolase (TRE6PH), EC 3.2.1.93
   Water + alpha,alpha-Trehalose 6-phosphate => D-Glucose 6-phosphate + D-glucose  (cytosol)
   Genes: 0000000.0.peg.1463 [g1100]

55. tartronate semialdehyde reductase (TRSARr), EC 1.1.1.60
   2-Hydroxy-3-oxopropanoate + proton + Nicotinamide adenine dinucleotide - reduced <=> D-glycerate + Nicotinamide adenine dinucleotide  (cytosol)
   Genes: 0000000.0.peg.4148 [g1105] or 0000000.0.peg.5246 [g1106]

56. UDPglucose 4-epimerase (UDPG4E), EC 5.1.3.2
   UDPglucose <=> UDP-D-galactose(2-)  (cytosol)
   Genes: 0000000.0.peg.4490 [g1108] or 0000000.0.peg.5292 [g1109] or 0000000.0.peg.862 [g1110]

57. xylulokinase (XYLK), EC 2.7.1.17
   ATP + D-xylulose => ADP + proton + D-xylulose 5-phosphate(2-)  (cytosol)
   Genes: 0000000.0.peg.2552 [g1133] or 0000000.0.peg.3688 [g1134] or 0000000.0.peg.5631 [g1135]

Genes: 0000000.0.peg.1200, 0000000.0.peg.37, 0000000.0.peg.1746, 0000000.0.peg.2732, 0000000.0.peg.2868, 0000000.0.peg.3728, 0000000.0.peg.3729, 0000000.0.peg.3730, 0000000.0.peg.4558, 0000000.0.peg.4559, 0000000.0.peg.4701, 0000000.0.peg.4702, 0000000.0.peg.832, 0000000.0.peg.3594, 0000000.0.peg.3909, 0000000.0.peg.2806, 0000000.0.peg.2807, 0000000.0.peg.3498, 0000000.0.peg.155, 0000000.0.peg.1833, 0000000.0.peg.2622, 0000000.0.peg.3333, 0000000.0.peg.3805, 0000000.0.peg.159, 0000000.0.peg.1830, 0000000.0.peg.2377, 0000000.0.peg.3161, 0000000.0.peg.3234, 0000000.0.peg.3317, 0000000.0.peg.74, 0000000.0.peg.1340, 0000000.0.peg.1644, 0000000.0.peg.3917, 0000000.0.peg.4160, 0000000.0.peg.1044, 0000000.0.peg.1045, 0000000.0.peg.1683, 0000000.0.peg.1693, 0000000.0.peg.1919, 0000000.0.peg.4251, 0000000.0.peg.1083, 0000000.0.peg.3990, 0000000.0.peg.3430, 0000000.0.peg.3604, 0000000.0.peg.5452, 0000000.0.peg.3603, 0000000.0.peg.4689, 0000000.0.peg.160, 0000000.0.peg.1457, 0000000.0.peg.5580, 0000000.0.peg.936, 518636.5.peg.1284, 518636.5.peg.4256, 518636.5.peg.4257, 0000000.0.peg.2703, 0000000.0.peg.2704, 0000000.0.peg.2705, 0000000.0.peg.1335, 0000000.0.peg.2977, 0000000.0.peg.1947, 0000000.0.peg.2813, 0000000.0.peg.3501, 0000000.0.peg.3696, 0000000.0.peg.3864, 0000000.0.peg.464, 0000000.0.peg.473, 0000000.0.peg.5439, 0000000.0.peg.5595, 0000000.0.peg.681, 0000000.0.peg.95, 0000000.0.peg.2489, 518636.5.peg.1329, 0000000.0.peg.4325, 0000000.0.peg.1839, 0000000.0.peg.1840, 0000000.0.peg.3334, 0000000.0.peg.465, 0000000.0.peg.906, 0000000.0.peg.94, 0000000.0.peg.170, 0000000.0.peg.2268, 0000000.0.peg.4231, 0000000.0.peg.4232, 0000000.0.peg.2706, 0000000.0.peg.3739, 0000000.0.peg.3740, 0000000.0.peg.4165, 0000000.0.peg.4249, 0000000.0.peg.2828, 0000000.0.peg.3539, 0000000.0.peg.878, 0000000.0.peg.1702, 0000000.0.peg.2459, 0000000.0.peg.2562, 0000000.0.peg.3719, 0000000.0.peg.5604, 0000000.0.peg.3186, 0000000.0.peg.3324, 0000000.0.peg.4331, 0000000.0.peg.2752, 0000000.0.peg.2758, 0000000.0.peg.2928, 0000000.0.peg.3140, 0000000.0.peg.3142, 0000000.0.peg.2348, 0000000.0.peg.3085, 0000000.0.peg.68, 0000000.0.peg.57, 0000000.0.peg.3086, 0000000.0.peg.67, 0000000.0.peg.2048, 0000000.0.peg.2503, 0000000.0.peg.3238, 0000000.0.peg.3239, 0000000.0.peg.54, 0000000.0.peg.55, 0000000.0.peg.597, 0000000.0.peg.1329, 0000000.0.peg.2338, 0000000.0.peg.3082, 0000000.0.peg.898, 0000000.0.peg.2641, 0000000.0.peg.2988, 0000000.0.peg.2747, 0000000.0.peg.4892, 0000000.0.peg.3360, 0000000.0.peg.4590, 0000000.0.peg.168, 0000000.0.peg.3685, 0000000.0.peg.4589, 0000000.0.peg.4904, 0000000.0.peg.1686, 0000000.0.peg.5396, 0000000.0.peg.1463, 0000000.0.peg.4148, 0000000.0.peg.5246, 0000000.0.peg.4490, 0000000.0.peg.5292, 0000000.0.peg.862, 0000000.0.peg.2552, 0000000.0.peg.3688, 0000000.0.peg.5631